One subsystem of model.sbml (mishakula-group/BioEMMA_article), a genome-scale metabolic model of an organism or community that the file does not name: 15 reactions and 17 genes.
The model file names no subsystems; reactions are grouped by the subsystem or pathway that their identifiers have in BiGG, VMH, KEGG or MetaCyc, so a group may be only a fragment of its pathway.

reaction | equation | compartment | EC | gene rule | PMID
Pyridoxamine:oxygen oxidoreductase (deaminating) | H2O + O2 + PM -> NH3 + H2O2 + Pyridoxal | cytosol | 1.4.3.5 | eco:b1638 | -
PYRIDOXINE-4-DEHYDROGENASE-RXN | NADP + Pyridoxol <-> NADPH + H+ + Pyridoxal | cytosol | 1.1.1.65 | eco:b1406 or bur:Bcep18194_B2855 or rru:Rru_A1059 or hao:PCC7418_2414 | -
Rxnbwi-11.D | ATP + Pyridoxal <-> ADP + Pyridoxal phosphate + H+ | cytosol | 2.7.1.35 | eco:b2418 or eoi:ECO111_2106 or rsk:RSKD131_0231 | -
Pyridoxine:oxygen oxidoreductase (deaminating) | O2 + Pyridoxol -> H2O2 + Pyridoxal | cytosol | 1.1.3.12, 1.4.3.5 | eco:b1638 | -
D-erythrose 4-phosphate:NAD+ oxidoreductase | H2O + NAD + D-Erythrose4-phosphate <-> NADH + 2 H+ + 4-Phosphoerythronate | cytosol | 1.2.1.72 | eco:b2927 | -
4-phospho-D-erythronate:NAD+ 2-oxidoreductase | NAD + 4-Phosphoerythronate <-> NADH + H+ + 2-Oxo-3-hydroxy-4-phosphobutanoate | cytosol | 1.1.1.290 | eco:b2320 | -
O-Phospho-4-hydroxy-L-threonine:2-oxoglutarate aminotransferase | 2-Oxoglutarate + 4-(Phosphonooxy)-threonine <-> L-Glutamate + 2-Oxo-3-hydroxy-4-phosphobutanoate | cytosol | 2.6.1.52 | eco:b0907 | -
O-Phospho-4-hydroxy-L-threonine phospho-lyase (adding water) | H2O + 4-(Phosphonooxy)-threonine -> Phosphate + 4-Hydroxy-L-threonine | cytosol | 4.2.3.1 | chyo:CHH_0674 or eco:b0004 | -
NAD-dependent threonine 4-phosphate dehydrogenase | NAD + 4-(Phosphonooxy)-threonine <-> NADH + H+ + 2-Amino-3-oxo-4-phosphonooxybutyrate | cytosol | 1.1.1.262 | rhj:HZY79_12550 or eco:b0052 | -
rxn05116 | H+ + 2-Amino-3-oxo-4-phosphonooxybutyrate -> CO2 + 3-Amino-2-oxopropyl phosphate | cytosol | - | rhj:HZY79_12550 or eco:b0052 | -
pyridoxine 5'-phosphate synthase | 1-deoxy-D-xylulose5-phosphate + 3-Amino-2-oxopropyl phosphate -> 2 H2O + Phosphate + H+ + Pyridoxine phosphate | cytosol | 2.6.99.2 | eco:b2564 or ctt:CtCNB1_0984 | -
2.7.1.35 (Plastidal) | ATP + Pyridoxol <-> ADP + H+ + Pyridoxine phosphate | cytosol | 2.7.1.-, 2.7.1.35 | eco:b2418 or eoi:ECO111_2106 or rsk:RSKD131_0231 | -
1.4.3.5 (Plastidal) | O2 + Pyridoxine phosphate -> Pyridoxal phosphate + H2O2 | cytosol | 1.4.3.5 | eco:b1638 | -
2.7.1.35 (Plastidal) | ATP + PM <-> ADP + H+ + Pyridoxamine phosphate | cytosol | 2.7.1.35 | eco:b2418 or eoi:ECO111_2106 or rsk:RSKD131_0231 | -
1.4.3.5 (Plastidal) | H2O + O2 + Pyridoxamine phosphate -> NH3 + Pyridoxal phosphate + H2O2 | cytosol | 1.4.3.5 | eco:b1638 | -

Subsystem: Vitamin B6 metabolism